Cardiolipin Biosynthesis CL(18:4(6Z,9Z,12Z,15Z)/18:0/22:5(7Z,10Z,13Z,16Z,19Z)/22:6(4Z,7Z,10Z,13Z,16Z,19Z)) (SMP0660198)

Organism: Rattus norvegicus
Category: Metabolite Pathway / Metabolic

Summary:
Cardiolipin (CL) is an important component of the inner mitochondrial membrane where it constitutes about 20% of the total lipid composition. It is essential for the optimal function of numerous enzymes that are involved in mitochondrial energy metabolism (Wikipedia). Cardiolipin biosynthesis occurs mainly in the mitochondria, but there also exists an alternative synthesis route for CDP-diacylglycerol that takes place in the endoplasmic reticulum. This second route may supplement this pathway. All membrane-localized enzymes are coloured dark green in the image. First, dihydroxyacetone phosphate (or glycerone phosphate) from glycolysis is used by the cytosolic enzyme glycerol-3-phosphate dehydrogenase [NAD(+)] to synthesize sn-glycerol 3-phosphate. Second, the mitochondrial outer membrane enzyme glycerol-3-phosphate acyltransferase esterifies an acyl-group to the sn-1 position of sn-glycerol 3-phosphate to form 1-acyl-sn-glycerol 3-phosphate (lysophosphatidic acid or LPA). Third, the enzyme 1-acyl-sn-glycerol-3-phosphate acyltransferase converts LPA into phosphatidic acid (PA or 1,2-diacyl-sn-glycerol 3-phosphate) by esterifying an acyl-group to the sn-2 position of the glycerol backbone. PA is then transferred to the inner mitochondrial membrane to continue cardiolipin synthesis. Fourth, magnesium-dependent phosphatidate cytidylyltransferase catalyzes the conversion of PA into CDP-diacylglycerol. Fifth, CDP-diacylglycerol--glycerol-3-phosphate 3-phosphatidyltransferase synthesizes phosphatidylglycerophosphate (PGP). Sixth, phosphatidylglycerophosphatase and protein-tyrosine phosphatase dephosphorylates PGP to form phosphatidylglycerol (PG). Last, cardiolipin synthase catalyzes the synthesis of cardiolipin by transferring a phosphatidyl group from a second CDP-diacylglycerol to PG. It requires a divalent metal cation cofactor.

References:
PMID 15057822, PMID 22673903, PMID 15489334, PMID 15632090